Phosphatidylcholine Biosynthesis PC(24:0/16:1(9Z)) (SMP0166776, PW168445)

Organism: Rattus norvegicus
Category: Metabolite Pathway / Metabolic
Propagated by homology from PW015873

Description
Phosphatidylcholines (PC) are a class of phospholipids that incorporate a phosphocholine headgroup into a diacylglycerol backbone. They are the most abundant phospholipid in eukaryotic cell membranes and has both structural and signalling roles. In eukaryotes, there exist two phosphatidylcholine biosynthesis pathways: the Kennedy pathway and the methylation pathway. The Kennedy pathway begins with the direct phosphorylation of free choline into phosphocholine followed by conversion into CDP-choline and subsequently phosphatidylcholine. It is the major synthesis route in animals. The methylation pathway involves the 3 successive methylations of phosphatidylethanolamine to form phosphatidylcholine. The first reaction of the Kennedy pathway involves the cytosol-localized enzyme choline/ethanolamine kinase catalyzing the conversion of choline into phosphocholine. Second, choline-phosphate cytidylyltransferase, localized to the endoplasmic reticulum membrane, catalyzes the conversion of phosphocholine to CDP-choline. Last, choline/ethanolaminephosphotransferase catalyzes phosphatidylcholine biosynthesis from CDP-choline. It requires either magnesium or manganese ions as cofactors. A parallel Kennedy pathway forms phosphatidylethanolamine from ethanolamine - the only difference being a different enzyme, ethanolamine-phosphate cytidylyltransferase, catalyzing the second step. Phosphatidylethanolamine is also synthesized from phosphatidylserine in the mitochondrial membrane by phosphatidylserine decarboxylase. Phosphatidylethanolamine funnels into the methylation pathway in which phosphatidylethanolamine N-methyltransferase (PEMT) then catalyzes three sequential N-methylation steps to convert phosphatidylethanolamine to phosphatidylcholine. PEMT uses S-adenosyl-L-methionine as a methyl donor.

Reactions among these elements
1. Ethanolamine + Adenosine triphosphate => O-Phosphoethanolamine + Adenosine diphosphate + Hydrogen Ion; catalyst: Choline/ethanolamine kinase (Chka)
2. Cytidine triphosphate + O-Phosphoethanolamine => Pyrophosphate + CDP-ethanolamine; catalyst: Ethanolamine-phosphate cytidylyltransferase (Pcyt2)
3. CDP-ethanolamine + DG(24:0/16:1(9Z)/0:0) => Cytidine monophosphate + PE(24:0/16:1(9Z)); catalyst: Choline/ethanolaminephosphotransferase
4. S-Adenosylmethionine + PE(24:0/16:1(9Z)) => S-Adenosylhomocysteine + PE-NMe(24:0/16:1(9Z)); catalyst: Phosphatidylethanolamine N-methyltransferase
5. PE-NMe(24:0/16:1(9Z)) + S-Adenosylmethionine => PE-NMe2(24:0/16:1(9Z)) + S-Adenosylhomocysteine; catalyst: Phosphatidylethanolamine N-methyltransferase
6. S-Adenosylmethionine + PE-NMe2(24:0/16:1(9Z)) => S-Adenosylhomocysteine + PC(24:0/16:1(9Z)); catalyst: Phosphatidylethanolamine N-methyltransferase
7. Choline + Adenosine triphosphate => Phosphorylcholine + Adenosine diphosphate; catalyst: Choline/ethanolamine kinase (Chka)
8. Phosphorylcholine + Cytidine triphosphate + Hydrogen Ion => CDP-Choline + Pyrophosphate; catalyst: Choline-phosphate cytidylyltransferase (Pcyt1a)
9. CDP-Choline + DG(24:0/16:1(9Z)/0:0) => Cytidine monophosphate + Hydrogen Ion + PC(24:0/16:1(9Z)); catalyst: Choline/ethanolaminephosphotransferase
10. Phosphorylcholine => CDP-Choline; catalyst: Choline-phosphate cytidylyltransferase A (Pcyt2)
11. PS(24:0/16:1(9Z)) => PE(24:0/16:1(9Z)) + Carbon dioxide; catalyst: Phosphatidylserine decarboxylase

Proteins
Ethanolamine-phosphate cytidylyltransferase (Pcyt2, Q6AZ30); Ethanolamine-phosphate cytidylyltransferase (Pcyt2, O88637); Phosphatidylethanolamine N-methyltransferase (Pemt, Q08388); Phosphatidylethanolamine N-methyltransferase (Pemt, Q5BK89); Choline-phosphate cytidylyltransferase; Choline/ethanolamine kinase; Choline/EthanolaminePhosphoTransferase

Genes in the diagram
Pcyt1b, Etnk2, Selenoi, Pisd

Metabolites
Adenosine diphosphate; Adenosine triphosphate; Carbon dioxide; CDP-Choline; CDP-ethanolamine; Choline; Cytidine monophosphate; Cytidine triphosphate; DG(24:0/16:1(9Z)/0:0); Ethanolamine; Hydrogen Ion; O-Phosphoethanolamine; PC(24:0/16:1(9Z)); PE(24:0/16:1(9Z)); PE-NMe(24:0/16:1(9Z)); PE-NMe2(24:0/16:1(9Z)); Phosphorylcholine; PS(24:0/16:1(9Z)); Pyrophosphate; S-Adenosylhomocysteine; S-Adenosylmethionine

References
PMID 10493918, PMID 15489334, PMID 22673903, PMID 15057822, PMID 15632090